Path2Models BMID000000141226: Carbon fixation pathways in prokaryotes
Organism: Desulfovibrio aespoeensis (strain ATCC 700646 / DSM 10631 / Aspo-2)
24 reactions and 68 genes.
The model assigns no subsystems; reactions are grouped by the KEGG pathway of their KEGG reaction, so a group may be only a fragment of its pathway. Arrows are two-way because the pipeline did not curate directions.

- ADP + phosphate + succinyl-CoA(5-) <-> CoA + succinate(2-) + ATP in the intracellular. Succinate:CoA ligase (ADP-forming) (EC 6.2.1.4, 6.2.1.5), encoded by Daes_1686. KEGG R00405.
- H(+) + succinate(2-) + FAD <-> H(+) + FADH2 + fumarate(2-) in the intracellular. Succinate:(acceptor) oxidoreductase (EC 1.3.5.1, 1.3.99.1), encoded by Daes_2065 or Daes_2066 or Daes_2067. KEGG R00408.
- H2O + fumarate(2-) <-> (S)-malate in the intracellular. (S)-malate hydro-lyase (fumarate-forming) (EC 4.2.1.2), encoded by Daes_0058 or Daes_2063 or Daes_2064 or MetaCyc_GH9Z_2109_MONOMER. KEGG R01082.
- succinyl-CoA(5-) + (S)-malate <-> (S)-malyl-CoA + succinate(2-) in the intracellular. succinyl-CoA:malate CoA-transferase (EC 2.8.3.-), encoded by Daes_1686. KEGG R00406.
- H(+) + NADH(2-) + oxaloacetate <-> NAD(+) + (S)-malate in the intracellular. (S)-malate:NAD+ oxidoreductase (EC 1.1.1.299, 1.1.1.37, 1.1.1.38), no gene assigned. KEGG R00342.
- H(+) + NADH(2-) + (6R)-5,10-methylenetetrahydrofolate <-> 5-methyltetrahydrofolate(2-) + NAD(+) in the intracellular. 5-methyltetrahydrofolate:NAD+ oxidoreductase (EC 1.5.1.20), encoded by Daes_1312 or MetaCyc_GH9Z_1336_MONOMER or MetaCyc_GH9Z_3234_MONOMER. KEGG R07168.
- H2O + cis-aconitate(3-) <-> isocitrate(3-) in the intracellular. isocitrate hydro-lyase (cis-aconitate-forming) (EC 4.2.1.3), encoded by Daes_3038. KEGG R01900.
- CO(2) + 2-oxoglutarate + NADPH <-> NADP(+) + isocitrate(3-) in the intracellular. Isocitrate:NADP+ oxidoreductase (decarboxylating) (EC 1.1.1.42), encoded by Daes_2678. KEGG R00267.
- (6R)-5,10-methylenetetrahydrofolate + NADP(+) <-> (6R)-5,10-methenyltetrahydrofolate + NADPH in the intracellular. 5,10-methylenetetrahydrofolate:NADP+ oxidoreductase (EC 1.5.1.5), encoded by Daes_0511 or MetaCyc_GH9Z_515_MONOMER. KEGG R01220.
- H2O + (6R)-5,10-methenyltetrahydrofolate <-> H(+) + 10-formyltetrahydrofolate(2-) in the intracellular. 5,10-Methenyltetrahydrofolate 5-hydrolase (decyclizing) (EC 3.5.4.9, 6.3.4.3), encoded by Daes_0511 or MetaCyc_GH9Z_515_MONOMER. KEGG R01655.
- ATP + formate + (6S)-5,6,7,8-tetrahydrofolate <-> 10-formyltetrahydrofolate(2-) + ADP + phosphate in the intracellular. Formate:tetrahydrofolate ligase (ADP-forming) (EC 3.5.4.9, 6.3.4.3), encoded by Daes_0747 or Daes_1049 or Daes_2007 or MetaCyc_GH9Z_515_MONOMER. KEGG R00943.
- formate + NADP(+) <-> CO(2) + NADPH in the intracellular. formate:NADP+ oxidoreductase (EC 1.2.1.2, 1.2.1.43), encoded by Daes_0160 or Daes_0161 or Daes_2804 or Daes_2805 or Daes_3181 or MetaCyc_GH9Z_160_MONOMER or MetaCyc_GH9Z_2860_MONOMER or MetaCyc_GH9Z_2861_MONOMER. KEGG R00134.
- 2 H(+) + CO(2) + 2 reduced ferredoxin + succinyl-CoA(5-) <-> CoA + 2 oxidized ferredoxin + 2-oxoglutarate in the intracellular. 2-oxoglutarate:ferredoxin oxidoreductase (decarboxylating) (EC 1.2.7.3), encoded by Daes_1447 or Daes_1448 or Daes_2087 or Daes_2088 or Daes_2089 or Daes_2090 or Daes_3334 or Daes_3335 or Daes_3336 or Daes_3337 or Daes_2165. KEGG R01197.
- CO(2) + reduced ferredoxin <-> oxidized ferredoxin + H2O + carbon monoxide(1+) in the intracellular. carbon-monoxide,water:ferredoxin oxidoreductase (EC 1.2.7.4), encoded by Daes_0529 or Daes_3248. KEGG R07157.
- H(+) + CO(2) + reduced ferredoxin + acetyl-CoA(4-) <-> CoA + oxidized ferredoxin + pyruvate in the intracellular. pyruvate:ferredoxin 2-oxidoreductase (CoA-acetylating) (EC 1.2.7.-, 1.2.7.1), encoded by Daes_2165 or Daes_1068 or Daes_1384 or MetaCyc_GH9Z_1084_MONOMER or MetaCyc_GH9Z_1410_MONOMER. KEGG R01196.
- pyruvate + ATP + bicarbonate <-> H(+) + oxaloacetate + ADP + phosphate in the intracellular. Pyruvate:carbon-dioxide ligase (ADP-forming) (EC 6.4.1.1), encoded by Daes_1680 or MetaCyc_GH9Z_1479_MONOMER or MetaCyc_GH9Z_2126_MONOMER. KEGG R00344.
- CoA + citrate + ATP <-> acetyl-CoA(4-) + oxaloacetate + ADP + phosphate in the intracellular. acetyl-CoA:oxaloacetate C-acetyltransferase [(pro-S)-carboxymethyl-forming, ADP-phosphorylating] (EC 2.3.3.8, 4.1.3.6), encoded by Daes_1042. KEGG R00352.
- diphosphate(3-) + AMP + acetyl-CoA(4-) <-> CoA + acetate + ATP in the intracellular. Acetate:CoA ligase (AMP-forming) (EC 6.2.1.1), encoded by Daes_0202 or Daes_0542 or Daes_0665 or MetaCyc_GH9Z_202_MONOMER or MetaCyc_GH9Z_674_MONOMER. KEGG R00235.
- acetyl phosphate(2-) + ADP <-> acetate + ATP in the intracellular. ATP:acetate phosphotransferase (EC 2.7.2.1, 2.7.2.15), encoded by Daes_1073 or MetaCyc_GH9Z_1089_MONOMER. KEGG R00315.
- CoA + acetyl phosphate(2-) <-> acetyl-CoA(4-) + phosphate in the intracellular. acetyl-CoA:phosphate acetyltransferase (EC 2.3.1.8), encoded by Daes_1072 or MetaCyc_GH9Z_1088_MONOMER. KEGG R00230.
- H(+) + malonyl-CoA(5-) + ADP + phosphate <-> acetyl-CoA(4-) + ATP + bicarbonate in the intracellular. Acetyl-CoA:carbon-dioxide ligase (ADP-forming) (EC 6.4.1.2), encoded by Daes_2080. KEGG R00742.
- H2O + pyruvate + ATP <-> 2 H(+) + AMP + phosphoenolpyruvate + phosphate in the intracellular. ATP:pyruvate,water phosphotransferase (EC 2.7.9.2), encoded by Daes_0119 or Daes_0128 or Daes_1012 or Daes_1192 or Daes_1679 or Daes_2552 or Daes_2770 or MetaCyc_GH9Z_119_MONOMER or MetaCyc_GH9Z_128_MONOMER or MetaCyc_GH9Z_1028_MONOMER. KEGG R00199.
- H2O + cis-aconitate(3-) <-> citrate in the intracellular. citrate hydro-lyase (cis-aconitate-forming) (EC 4.2.1.3, 4.2.1.4), encoded by Daes_3038 or MetaCyc_GH9Z_3096_MONOMER. KEGG R01325.
- H2O + crotonoyl-CoA(4-) <-> (S)-3-hydroxybutanoyl-CoA(4-) in the intracellular. (S)-3-Hydroxybutanoyl-CoA hydro-lyase (EC 4.2.1.-, 4.2.1.116, 4.2.1.17, 4.2.1.55), no gene assigned. KEGG R03026.

Genes: Daes_0202, Daes_0542, Daes_0665, MetaCyc_GH9Z_202_MONOMER, MetaCyc_GH9Z_674_MONOMER, Daes_1447, Daes_1448, Daes_2087, Daes_2088, Daes_2089, Daes_2090, Daes_3334, Daes_3335, Daes_3336, Daes_3337, Daes_2165, Daes_1686, Daes_0058, Daes_2063, Daes_2064, MetaCyc_GH9Z_2109_MONOMER, Daes_3038, MetaCyc_GH9Z_3096_MONOMER, Daes_1680, MetaCyc_GH9Z_1479_MONOMER, MetaCyc_GH9Z_2126_MONOMER, Daes_1072, MetaCyc_GH9Z_1088_MONOMER, Daes_1073, MetaCyc_GH9Z_1089_MONOMER, Daes_2678, Daes_0119, Daes_0128, Daes_1012, Daes_1192, Daes_1679, Daes_2552, Daes_2770, MetaCyc_GH9Z_119_MONOMER, MetaCyc_GH9Z_128_MONOMER, MetaCyc_GH9Z_1028_MONOMER, Daes_2080, Daes_2065, Daes_2066, Daes_2067, Daes_1312, MetaCyc_GH9Z_1336_MONOMER, MetaCyc_GH9Z_3234_MONOMER, Daes_0511, MetaCyc_GH9Z_515_MONOMER, Daes_0529, Daes_3248, Daes_0747, Daes_1049, Daes_2007, Daes_1068, Daes_1384, MetaCyc_GH9Z_1084_MONOMER, MetaCyc_GH9Z_1410_MONOMER, Daes_1042, Daes_0160, Daes_0161, Daes_2804, Daes_2805, Daes_3181, MetaCyc_GH9Z_160_MONOMER, MetaCyc_GH9Z_2860_MONOMER, MetaCyc_GH9Z_2861_MONOMER